AGORA 1.03 Lactococcus raffinolactis 4877: Starch and sucrose metabolism
Organism: Lactococcus raffinolactis 4877
20 reactions and 20 genes.

- Maltose + maltotriose → D-glucose + Maltotetraose in the cytosol. Amylomaltase (maltotriose) (EC 2.4.1.25), encoded by g.25584.CDS.2328 or g.25584.CDS.2041 or g.25584.CDS.2404.
- H2O + alpha-Methyl-D-glucoside ⇌ D-glucose + methanol in the cytosol. beta-glucosidase (methyl-alpha-D-glucoside), encoded by g.25584.CDS.1170 or g.25584.CDS.815 or g.25584.CDS.1388 or g.25584.CDS.1494 or g.25584.CDS.1070 or g.25584.CDS.1728.
- H2O + beta-Methylglucoside ⇌ D-glucose + methanol in the cytosol. beta-glucosidase, encoded by g.25584.CDS.1170 or g.25584.CDS.1494 or g.25584.CDS.815 or g.25584.CDS.1388 or g.25584.CDS.1070 or g.25584.CDS.1728.
- Maltose + phosphate ⇌ beta D-Glucose 1-phosphate + D-glucose in the cytosol. Maltose phosphorylase, encoded by g.25584.CDS.883 and g.25584.CDS.883.
- phosphate + Trehalose ⇌ beta D-Glucose 1-phosphate + D-glucose in the cytosol. alpha,alpha-Trehalose:orthophosphate beta-D-glucosyltransferase, encoded by g.25584.CDS.883 and g.25584.CDS.883.
- Maltose + Maltotetraose → D-glucose + maltopentaose in the cytosol. Amylomaltase (maltotetraose) (EC 2.4.1.25), encoded by g.25584.CDS.2328 or g.25584.CDS.2404 or g.25584.CDS.2041.
- Maltose + maltopentaose → D-glucose + Maltohexaose in the cytosol. Amylomaltase (maltopentaose) (EC 2.4.1.25), encoded by g.25584.CDS.2041 or g.25584.CDS.2404 or g.25584.CDS.2328.
- Maltose + Maltohexaose → D-glucose + maltoheptaose in the cytosol. Amylomaltase (maltohexaose) (EC 2.4.1.25), encoded by g.25584.CDS.2404 or g.25584.CDS.2041 or g.25584.CDS.2328.
- 8 H2O + starch, structure 1 (1,6-{7[1,4-Glc], 4[1,4-Glc]}) → 8 D-glucose + starch, structure 2 (1,6-{2[1,4-Glc], [1,4-Glc]}) in the extracellular space. Alpha-Amylase, Extracellular (Strch1 -> Strch2), no gene assigned.
- H2O + starch, structure 2 (1,6-{2[1,4-Glc], [1,4-Glc]}) → D-glucose + Maltose in the extracellular space. Oligo-1, 6-Glucosidase (Strch2 ->Strch3), Extracellular, no gene assigned.
- cellobiose + H2O → 2 D-glucose in the cytosol. 1,4-beta-D-Glucan glucohydrolase (EC 3.2.1.21, 3.2.1.74), encoded by g.25584.CDS.1170 or g.25584.CDS.815 or g.25584.CDS.1388 or g.25584.CDS.1494 or g.25584.CDS.1728 or g.25584.CDS.1070.
- cellobiose + H2O ⇌ 2 beta D-glucose in the cytosol. 1,4-beta-D-Glucan glucohydrolase, reversible, encoded by g.25584.CDS.1388 or g.25584.CDS.815 or g.25584.CDS.1494 or g.25584.CDS.1170 or g.25584.CDS.1728 or g.25584.CDS.1070.
- H2O + Sucrose 6-phosphate → D-Fructose + D-Glucose 6-phosphate in the cytosol. beta-fructofuranosidase (EC 3.2.1.26), encoded by g.25584.CDS.1159 or g.25584.CDS.1139.
- ADP alpha-D-glucoside(2-) → ADP + Glycogen + H+ in the cytosol. glycogen synthase (ADPGlc) (EC 2.4.1.21), encoded by g.25584.CDS.1654.
- Glycogen + phosphate → D-Glucose 1-phosphate in the cytosol. glycogen phosphorylase, encoded by g.25584.CDS.1445.
- 3-Phospho-D-glyceroyl phosphate + D-Glucose 1-phosphate ⇌ 3-Phospho-D-glycerate + Alpha-D-Glucose 1,6-bisphosphate in the cytosol. 3 phospho D glyceroyl phosphate alpha D glucose 1 phosphate 6 phosphotransferase, encoded by g.25584.CDS.595.
- H2O + Maltose → 2 D-glucose in the cytosol. Alpha-Glucosidase (EC 3.2.1.20), encoded by g.25584.CDS.734 or g.25584.CDS.381 or g.25584.CDS.2020.
- H2O + Maltose 6-phosphate → D-Glucose 6-phosphate + D-glucose in the cytosol. maltose-6-phosphate hydrolase, no gene assigned.
- Acetyl-CoA + Maltose ⇌ Acetyl-maltose + CoA in the cytosol. maltose O-acetyltransferase (EC 2.3.1.79), encoded by g.25584.CDS.354.
- H2O + alpha,alpha-Trehalose 6-phosphate → D-Glucose 6-phosphate + D-glucose in the cytosol. trehalose-6-phosphate hydrolase (EC 3.2.1.122, 3.2.1.93), encoded by g.25584.CDS.973.